AGORA2 Salmonella enterica subsp enterica serovar Enteritidis str CDC 2010K 0956: genome-scale metabolic model of Salmonella enterica subsp enterica serovar Enteritidis str CDC 2010K 0956 (version 2.01)
AGORA2 reconstructs the metabolism of human-associated microbes: drafts from KBase/ModelSEED refined with the DEMETER pipeline (Heinken et al. 2023, PMID 36658342).

The model has 1882 reactions, 1537 metabolites and 943 genes. Metabolites by compartment: cytosol 1161, extracellular space 188, periplasm 188.

Subsystems (reactions, genes):
- Transport, periplasmatic: 406, 0
- Exchange/demand reaction: 206, 102
- Glycerophospholipid metabolism: 189, 26
- Fatty acid synthesis: 127, 8
- Nucleotide interconversion: 75, 42
- Vitamin B12 metabolism: 36, 28
- Glycolysis/gluconeogenesis: 35, 36
- Cell wall biosynthesis: 35, 23
- Arginine and proline metabolism: 33, 32
- Valine, leucine, and isoleucine metabolism: 31, 33
- Reactions with no subsystem: 31, 17
- Lipopolysaccharide biosynthesis: 30, 24
- Pentose phosphate pathway: 28, 30
- Ubiquinone and other terpenoid-quinone biosynthesis: 24, 18
- Pyruvate metabolism: 24, 33
- Folate metabolism: 23, 18
- Pyrimidine synthesis: 23, 17
- Citric acid cycle: 22, 33
- Methionine and cysteine metabolism: 20, 22
- Starch and sucrose metabolism: 20, 13
- Fructose and mannose metabolism: 19, 20
- Peptide metabolism: 18, 7
- Glycine, serine, alanine, and threonine metabolism: 18, 24
- NAD metabolism: 18, 17
- Biotin metabolism: 17, 9
- Histidine metabolism: 17, 15
- Pentose and glucuronate interconversions: 16, 18
- Aminosugar metabolism: 16, 16
- Lysine metabolism: 15, 12
- Terpenoid backbone biosynthesis: 15, 9
- Tyrosine metabolism: 14, 17
- Vitamin B6 metabolism: 13, 13
- Purine catabolism: 13, 12
- Purine synthesis: 13, 12
- Thiamine metabolism: 13, 14
- Vitamin B2 metabolism: 13, 13
- CoA synthesis: 12, 11
- Pyrimidine catabolism: 12, 8
- Propanoate metabolism: 11, 17
- Drug metabolism: 11, 2
- Phenylalanine metabolism: 11, 21
- Glyoxylate and dicarboxylate metabolism: 11, 20
- Butanoate metabolism: 10, 10
- Fatty acid oxidation: 10, 7
- Alanine and aspartate metabolism: 10, 17
- Glutamate metabolism: 9, 13
- Tryptophan metabolism: 9, 12
- Heme synthesis: 9, 8
- Galactose metabolism: 9, 10
- Glutathione metabolism: 8, 12
- Urea cycle: 7, 10
- Ascorbate and aldarate metabolism: 6, 4
- Sulfur metabolism: 6, 8
- Unassigned: 6, 11
- Others: 5, 6
- Beta-alanine metabolism: 4, 3
- Nucleotide salvage pathway: 4, 4
- Cholesterol metabolism: 4, 3
- Tetrahydrobiopterin metabolism: 3, 2
- Plant polysaccharide degradation: 3, 1
- Inositol phosphate metabolism: 3, 1
- Nitrogen metabolism: 3, 2
- ROS detoxification: 3, 7
- Biosynthesis of siderophore group nonribosomal peptides: 2, 2
- Nucleotide sugar metabolism: 2, 5
- tRNA Charging: 2, 2
- Carbon fixation pathways in prokaryotes: 1, 2
- Phosphonate and phosphinate metabolism: 1, 1
- Aminobenzoate degradation: 1, 2
- Transport, extracellular: 1, 0
- Miscellaneous: 1, 2
- Squalene and cholesterol synthesis: 1, 1
- Aminophosphonate metabolism: 1, 1
- Oxidative phosphorylation: 1, 1
- Lipoate metabolism: 1, 2
- Selenoamino acid metabolism: 1, 1
- Naphthalene degradation: 1, 1